One subsystem of L_lactis_3A (DriesClose/Validation-PaRMMoSaHN), a genome-scale metabolic model of an organism or community that the file does not name: 15 reactions and 8 genes.

1. cellobiose glucohydrolase, EC 3.2.1.21
   H2O + CELB -> 2 beta-D-Glucose  (cytosol)
   Genes: EABAIN_01065 or EABAIN_02290 or EABAIN_04415 or EABAIN_07255 or EABAIN_07515 or EABAIN_07675 or EABAIN_09015 or EABAIN_12540

2. cellobiose glucohydrolase, EC 3.2.1.21
   H2O + CELB -> 2 D-Glucose  (cytosol)
   Genes: EABAIN_01065 or EABAIN_02290 or EABAIN_04415 or EABAIN_07255 or EABAIN_07515 or EABAIN_07675 or EABAIN_09015 or EABAIN_12540

3. beta-glucosidase (methyl-alpha-D-glucoside), EC 3.2.1.21
   H2O + alpha-Methyl-D-glucoside <-> D-Glucose + Methanol  (cytosol)
   Genes: EABAIN_01065 or EABAIN_02290 or EABAIN_04415 or EABAIN_07255 or EABAIN_07515 or EABAIN_07675 or EABAIN_09015 or EABAIN_12540

4. beta-glucosidase, EC 3.2.1.21
   H2O + beta-Methylglucoside <-> D-Glucose + Methanol  (cytosol)
   Genes: EABAIN_01065 or EABAIN_02290 or EABAIN_04415 or EABAIN_07255 or EABAIN_07515 or EABAIN_07675 or EABAIN_09015 or EABAIN_12540

5. beta-D-Glucosyl-2-coumarinate glucohydrolase, EC 3.2.1.21
   H2O + beta-D-Glucosyl-2-coumarinate -> D-Glucose + 2-Coumarinate  (cytosol)
   Genes: EABAIN_01065 or EABAIN_02290 or EABAIN_04415 or EABAIN_07255 or EABAIN_07515 or EABAIN_07675 or EABAIN_09015 or EABAIN_12540

6. D-Glucoside glucohydrolase, EC 3.2.1.21
   H2O + D-Glucoside -> D-Glucose + ROH  (cytosol)
   Genes: EABAIN_01065 or EABAIN_02290 or EABAIN_04415 or EABAIN_07255 or EABAIN_07515 or EABAIN_07675 or EABAIN_09015 or EABAIN_12540

7. Cyanoglycoside glucohydrolase, EC 3.2.1.21
   H2O + Cyanoglycoside -> D-Glucose + Cyanohydrin  (cytosol)
   Genes: EABAIN_01065 or EABAIN_02290 or EABAIN_04415 or EABAIN_07255 or EABAIN_07515 or EABAIN_07675 or EABAIN_09015 or EABAIN_12540

8. cellobiose glucohydrolase, EC 3.2.1.21
   H2O + beta-Cellobiose -> 2 beta-D-Glucose  (cytosol)
   Genes: EABAIN_01065 or EABAIN_02290 or EABAIN_04415 or EABAIN_07255 or EABAIN_07515 or EABAIN_07675 or EABAIN_09015 or EABAIN_12540

9. cellobiose glucohydrolase, EC 3.2.1.21
   H2O + alpha-Cellobiose -> 2 ALPHA-D-GLUCOSE  (cytosol)
   Genes: EABAIN_01065 or EABAIN_02290 or EABAIN_04415 or EABAIN_07255 or EABAIN_07515 or EABAIN_07675 or EABAIN_09015 or EABAIN_12540

10. Cyanoglycoside glucohydrolase, EC 3.2.1.21
   H2O + Cyanoglycoside -> beta-D-Glucose + Cyanohydrin  (cytosol)
   Genes: EABAIN_01065 or EABAIN_02290 or EABAIN_04415 or EABAIN_07255 or EABAIN_07515 or EABAIN_07675 or EABAIN_09015 or EABAIN_12540

11. Cyanoglycoside glucohydrolase, EC 3.2.1.21
   H2O + Cyanoglycoside -> Cyanohydrin + ALPHA-D-GLUCOSE  (cytosol)
   Genes: EABAIN_01065 or EABAIN_02290 or EABAIN_04415 or EABAIN_07255 or EABAIN_07515 or EABAIN_07675 or EABAIN_09015 or EABAIN_12540

12. beta-D-Glucosyl-2-coumarinate glucohydrolase, EC 3.2.1.21
   H2O + beta-D-Glucosyl-2-coumarinate -> beta-D-Glucose + 2-Coumarinate  (cytosol)
   Genes: EABAIN_01065 or EABAIN_02290 or EABAIN_04415 or EABAIN_07255 or EABAIN_07515 or EABAIN_07675 or EABAIN_09015 or EABAIN_12540

13. beta-D-Glucosyl-2-coumarinate glucohydrolase, EC 3.2.1.21
   H2O + beta-D-Glucosyl-2-coumarinate -> 2-Coumarinate + ALPHA-D-GLUCOSE  (cytosol)
   Genes: EABAIN_01065 or EABAIN_02290 or EABAIN_04415 or EABAIN_07255 or EABAIN_07515 or EABAIN_07675 or EABAIN_09015 or EABAIN_12540

14. 1,4-beta-D-Glucan glucohydrolase, EC 3.2.1.21
   H2O + Cellulose -> beta-D-Glucose  (cytosol)
   Genes: EABAIN_01065 or EABAIN_02290 or EABAIN_04415 or EABAIN_07255 or EABAIN_07515 or EABAIN_07675 or EABAIN_09015 or EABAIN_12540

15. Extracellular cellulose degradation, EC 3.2.1.21
   499 H2O + Cellulose-e0 -> 500 D-Glucose  (extracellular space)
   Genes: EABAIN_01065 or EABAIN_02290 or EABAIN_04415 or EABAIN_07255 or EABAIN_07515 or EABAIN_07675 or EABAIN_09015 or EABAIN_12540

Genes: EABAIN_01065, EABAIN_02290, EABAIN_04415, EABAIN_07255, EABAIN_07515, EABAIN_07675, EABAIN_09015, EABAIN_12540

Subsystem: firefly bioluminescence